One subsystem of AGORA2 Escherichia coli KTE231, a genome-scale metabolic model of Escherichia coli KTE231, version 2.01: 20 reactions and 23 genes.

1. acetyl-CoA C-acyltransferase (butanoyl-CoA) (r), EC 2.3.1.16
   Acetyl-CoA + Butanoyl-CoA <=> 3-Oxohexanoyl-CoA + CoA  (cytosol)
   Genes: (WP_000531919.1 or WP_000438702.1 or WC9_RS11860 or WC9_RS03935 or WC9_RS12435) or (WP_000656042.1 or WP_000786526.1 or WC9_RS09530 or WC9_RS12435 or WC9_RS11860 or WC9_RS03935)
   MetaNetX MNXR343

2. acetyl-CoA C-acyltransferase (hexanoyl-CoA) (r), EC 2.3.1.16
   Acetyl-CoA + Hexanoyl-CoA (n-C6:0CoA) <=> 3-Oxooctanoyl-CoA + CoA  (cytosol)
   Genes: WC9_RS12435 or WC9_RS03935 or WC9_RS11860 or WP_000438702.1 or WP_000531919.1
   MetaNetX MNXR344

3. acetyl-CoA C-acyltransferase (octanoyl-CoA) (r), EC 2.3.1.16
   Acetyl-CoA + Octanoyl-CoA (n-C8:0CoA) <=> 3-Oxodecanoyl-CoA + CoA  (cytosol)
   Genes: WP_000531919.1 or WP_000438702.1 or WC9_RS12435 or WC9_RS03935 or WC9_RS11860
   MetaNetX MNXR345

4. acetyl-CoA C-acyltransferase (decanoyl-CoA) (r), EC 2.3.1.16
   Acetyl-CoA + Decanoyl-CoA (n-C10:0CoA) <=> 3-Oxododecanoyl-CoA + CoA  (cytosol)
   Genes: WP_000438702.1 or WC9_RS12435 or WC9_RS03935 or WC9_RS11860 or WP_000531919.1
   MetaNetX MNXR346

5. acetyl-CoA C-acyltransferase (dodecanoyl-CoA) (r), EC 2.3.1.16
   Acetyl-CoA + Dodecanoyl-CoA (n-C12:0CoA) <=> 3-Oxotetradecanoyl-CoA + CoA  (cytosol)
   Genes: WP_000438702.1 or WC9_RS03935 or WC9_RS11860 or WC9_RS12435 or WP_000531919.1
   MetaNetX MNXR347

6. acetyl-CoA C-acyltransferase (tetradecanoyl-CoA) (r), EC 2.3.1.16
   Acetyl-CoA + Tetradecanoyl-CoA (n-C14:0CoA) <=> 3-oxopalmitoyl-CoA(4-) + CoA  (cytosol)
   Genes: WC9_RS12435 or WC9_RS11860 or WC9_RS03935 or WP_000438702.1 or WP_000531919.1
   MetaNetX MNXR348

7. O-Acylcarnitine acylhydrolase
   H2O + O-Acylcarnitine <=> R total + L-Carnitine + H+  (cytosol)
   Genes: WC9_RS20055 or WP_000815435.1

8. crotonobetainyl-CoA: carnitine CoA transferase, EC 2.8.3.21
   L-Carnitine + crotonobetainyl-CoA <=> L-Carnitinyl-CoA + crotonobetaine  (cytosol)
   Genes: WC9_RS00785
   MetaNetX MNXR94174

9. Butyrobetainyl-CoA conversion to crotonobetainyl-CoA
   gamma-butyrobetainyl-CoA + NAD+ <=> crotonobetainyl-CoA + H+ + NADH  (cytosol)

10. Acylcoa Hydrolase, Cis, Cis-11, 14-Eicosadienoyl Coenzyme A
   cis,cis-11,14-eicosadienoyl-CoA + H2O => CoA + Cis,Cis-11,14-Eicosadienoic Acid + H+  (cytosol)
   Genes: WC9_RS12785 or WP_000425460.1 or WC9_RS23235 or WP_000419039.1

11. (13Z,16Z)-Docosadi-13,16-enoyl-CoA hydrolase
   (13Z,16Z)-Docosadi-13,16-enoyl-CoA + H2O <=> CoA + 13,16-Docosadienoic acid + 2 H+  (cytosol)
   Genes: WP_000425460.1 or WC9_RS23235 or WP_000419039.1 or WC9_RS12785

12. fatty-acyl-ACP hydrolase, EC 3.1.2.21
   H2O + Octanoyl-ACP (n-C8:0ACP) => acyl carrier protein + H+ + octanoate (n-C8:0)  (cytosol)
   Genes: WC9_RS12785 or WC9_RS23235 or WP_000425460.1 or WP_000419039.1
   MetaNetX MNXR82687

13. Acetyl Coenzyme A Acp Transacylase, EC 2.3.1.38
   acyl carrier protein + Acetyl-CoA <=> Acetyl-ACP + CoA  (cytosol)
   Genes: WC9_RS18500 and WC9_RS18520
   MetaNetX MNXR35617

14. fatty-acyl-ACP hydrolase
   Decanoyl-ACP (n-C10:0ACP) + H2O <=> acyl carrier protein + caprate + H+  (cytosol)
   Genes: WP_000419039.1 or WC9_RS23235 or WP_000425460.1 or WC9_RS12785

15. Malonyl Coenzyme A-Acp Transacylase, EC 2.3.1.85
   acyl carrier protein + Malonyl-CoA <=> CoA + Malonyl-[acyl-carrier protein]  (cytosol)
   Genes: WC9_RS18515
   MetaNetX MNXR35619

16. (3S)-3-Hydroxyacyl-CoA:NAD+ oxidoreductase
   (S)-3-Hydroxyacyl-CoA + NAD+ <=> 3-Oxoacyl-CoA + H+ + NADH  (cytosol)
   Genes: WC9_RS11865 or WC9_RS03930

17. Palmitoyl Coenzyme A Hydrolase, EC 3.1.2.2
   clupanodonyl CoA + H2O => clupanodonic acid + CoA + H+  (cytosol)
   Genes: WC9_RS12785 or WP_000419039.1 or WC9_RS23235 or WP_000425460.1

18. Palmitoyl Coenzyme A Hydrolase, EC 3.1.2.2
   11Z,14Z,17Z-Eicosatrienoyl Coenzyme A + H2O => 11,14,17-Eicosatrienoic acid + CoA + H+  (cytosol)
   Genes: WP_000425460.1 or WC9_RS23235 or WP_000419039.1 or WC9_RS12785

19. Palmitoyl Coenzyme A Hydrolase, EC 3.1.2.2
   adrenyl coenzyme A + H2O => adrenic acid + CoA + H+  (cytosol)
   Genes: WC9_RS23235 or WP_000425460.1 or WP_000419039.1 or WC9_RS12785

20. Palmitoyl-CoA:retinol O-acyltransferase
   O2 + Palmitoyl-CoA (n-C16:0CoA) + All-trans-Retinol => Retinyl Palmitate + CoA + H2O  (cytosol)
   Genes: WP_016231985.1 or WC9_RS12080 or WP_000582992.1

Genes: WP_000531919.1, WP_000438702.1, WC9_RS11860, WC9_RS03935, WC9_RS12435, WP_000656042.1, WP_000786526.1, WC9_RS09530, WC9_RS20055, WP_000815435.1, WC9_RS18500, WC9_RS18520, WC9_RS12785, WP_000425460.1, WC9_RS23235, WP_000419039.1, WC9_RS00785, WC9_RS11865, WC9_RS03930, WC9_RS18515, WP_016231985.1, WC9_RS12080, WP_000582992.1

Subsystem: Fatty acid oxidation